One subsystem of AGORA2 Escherichia coli 201600 1, a genome-scale metabolic model of Escherichia coli 201600 1, version 2.01: 5 reactions and 5 genes.

reaction | equation | compartment | EC | gene rule | PMID
Dimethylallyltranstransferase | Dimethylallyl diphosphate + Isopentenyl diphosphate → Geranyl diphosphate + Diphosphate | cytosol | 2.5.1.1 | EC2016001_RS20305 and unknown genes and (WP_001459517.1 or EC2016001_RS04385) | -
Geranyltranstransferase | Geranyl diphosphate + Isopentenyl diphosphate → Farnesyl diphosphate + Diphosphate | cytosol | 2.5.1.10 | (EC2016001_RS20305 and unknown genes and (WP_001459517.1 or EC2016001_RS04385)) or (WP_001459517.1 or EC2016001_RS04385) | -
Farnesyltranstransferase | Farnesyl diphosphate + Isopentenyl diphosphate → 2-trans,6-trans,10-trans-geranylgeranyl diphosphate(3-) + Diphosphate | cytosol | 2.5.1.29 | EC2016001_RS20305 | -
Farnesyltranstransferase (Trans, Trans, Cis-Geranylgeranyl Diphosphate-Generating) | Farnesyl diphosphate + Isopentenyl diphosphate → Diphosphate + trans,trans,cis-Geranylgeranyl diphosphate | cytosol | 2.5.1.- | EC2016001_RS02920 | -
Squalene epoxidase (nad[c]) | proton + Nicotinamide adenine dinucleotide - reduced + O2 + squalene → (S)-2,3-epoxysqualene + Water + Nicotinamide adenine dinucleotide | cytosol | - | WP_001424258.1 | -

Genes: EC2016001_RS20305, WP_001459517.1, EC2016001_RS04385, EC2016001_RS02920, WP_001424258.1

Subsystem: Cholesterol metabolism